One subsystem of AGORA2 Lactobacillus jensenii 115 3 CHN, a genome-scale metabolic model of Lactobacillus jensenii 115 3 CHN, version 2.01: 16 reactions and 29 genes.
Reactions are grouped by the subsystem they have in other AGORA2 strains.

1. ATP:D-allose 6-phosphotransferase
   D-Allose + ATP <-> ADP + D-Allose 6-phosphate + H+  (cytoplasm)
   Genes: WP_006586291.1

2. ATP:erythritol 4-phosphotransferase
   ATP + Erythritol <-> ADP + D-Erythritol 4-phosphate  (cytoplasm)
   Genes: HMPREF0974_RS06090 or WP_006585989.1

3. Fucokinase, EC 2.7.1.52
   ATP + L-fucose -> ADP + L-Fucose 1-phosphate + H+  (cytoplasm)
   Genes: HMPREF0974_RS07190 or WP_006586241.1

4. Mannose-6-Phosphate Isomerase, EC 5.3.1.8
   D-Mannose 6-phosphate <-> D-Fructose 6-phosphate  (cytoplasm)
   Genes: WP_006586496.1 or HMPREF0974_RS03125

5. ADP:D-fructose-6-phosphate 1-phosphotransferase
   ADP + D-Fructose 6-phosphate <-> AMP + D-Fructose 1,6-bisphosphate + H+  (cytoplasm)
   Genes: WP_006587086.1 or HMPREF0974_RS04035 or HMPREF0974_RS05420 or WP_006586132.1 or WP_006587278.1 or HMPREF0974_RS02385

6. ITP:D-fructose-6-phosphate 1-phosphotransferase
   D-Fructose 6-phosphate + ITP(3-) <-> D-Fructose 1,6-bisphosphate + H+ + IDP(3-)  (cytoplasm)
   Genes: HMPREF0974_RS05895 or HMPREF0974_RS05890

7. D-Fructose-6-phosphate D-erythrose-4-phosphate-lyase, EC 4.1.2.22
   D-Fructose 6-phosphate + phosphate -> Acetyl phosphate + D-Erythrose 4-phosphate + H2O  (cytoplasm)
   Genes: HMPREF0974_RS02365

8. UTP:D-Fructose-6-Phosphate 1-Phosphotransferase
   D-Fructose 6-phosphate + UTP -> D-Fructose 1,6-bisphosphate + H+ + UDP  (cytoplasm)
   Genes: HMPREF0974_RS05895 or HMPREF0974_RS05890

9. Alpha-galactosidase (EC 3.2.1.22)
   H2O + mannotriose (beta-1,4) <-> D-Galactose + Melibiose  (cytoplasm)
   Genes: HMPREF0974_RS06665 or WP_006586880.1 or HMPREF0974_RS01050 or WP_006586394.1

10. Rhamnulose-1-phosphate aldolase, EC 4.1.2.19
   L-Rhamnulose 1-phosphate <-> Dihydroxyacetone phosphate + (S)-lactaldehyde  (cytoplasm)
   Genes: HMPREF0974_RS02365

11. D-Fructose 1-Phosphate D-Glyceraldehyde-3-Phosphate-Lyase, EC 4.1.2.13
   D-Fructose 1-phosphate <-> Dihydroxyacetone phosphate + D-Glyceraldehyde  (cytoplasm)
   Genes: HMPREF0974_RS06815

12. Triokinase, EC 2.7.1.28
   ATP + D-Glyceraldehyde -> ADP + Glyceraldehyde 3-phosphate + H+  (cytoplasm)
   Genes: HMPREF0974_RS00005 or WP_006587303.1

13. xylose isomerase, EC 5.3.1.5
   D-glucose <-> D-Fructose  (cytoplasm)
   Genes: WP_006587171.1 or HMPREF0974_RS03200

14. Hexokinase (D-Fructose:ATP), EC 2.7.1.1, 2.7.1.4
   ATP + D-Fructose -> ADP + D-Fructose 6-phosphate + H+  (cytoplasm)
   Genes: WP_006586199.1 or HMPREF0974_RS07395

15. Ketohexokinase, EC 2.7.1.3
   ATP + D-Fructose -> ADP + D-Fructose 1-phosphate + H+  (cytoplasm)
   Genes: HMPREF0974_RS07060 or WP_006586268.1

16. UTP:D-Tagatose 6-phosphate 1-phosphotransferase
   D-Tagatose 6-phosphate + UTP <-> H+ + D-Tagatose 1,6-biphosphate + UDP  (cytoplasm)
   Genes: HMPREF0974_RS05890 or HMPREF0974_RS05895

Subsystem: Fructose and mannose metabolism